Exchange and demand reactions in Gemmatimonas aurantiaca T 27
Subsystem of EMBL GEMs Gemmatimonas aurantiaca T 27, a genome-scale metabolic model of Gemmatimonas aurantiaca T 27. It holds 142 reactions.

Boundary reactions, extracellular space, both ways: D-Glucose; H2O; H+; 2-Phosphoglycolate; D-Glycerate 2-phosphate; L-Leucine; 3'-AMP; 3'-cmp; 3'-GMP; 3 Hydroxyphenylacetic acid; 3-Phospho-D-glycerate; 3'-UMP; 4-Hydroxybenzoate; 4-Hydroxy-L-threonine; Chloride; L-alanine-D-glutamate-meso-2,6-diaminoheptanedioate-D-alanine; L-Arabinose; L Arabinitol; Acetoacetate; Acetaldehyde; Acetate; Cis-Aconitate; Phosphate; R Acetoin; Ammonium; Acetamide; 2-Oxoglutarate; L-Malate; D-Alanyl-D-alanine; D-Alanine; L-Arginine; Cys-Gly; Maltose; N-Acetyl-D-glucosamine(anhydrous)N-Acetylmuramic acid; D Arabinose; Fe3+; L-Lysine; Ornithine; L-Aspartate; Arsenite; Arsenate; Potassium; L-Proline; Cellobiose; Methanol; Butanesulfonate; Butyrate (n-C4:0); Benzoate; Calcium; Choline sulfate; Citrate; Magnesium; Mn2+; Co2+; Zinc; Succinate; Formate; Cold adapted KDO(2)-lipid (A); Oxalate; CO2; Cu2+; Cu+; O2; L-Glutamate; Diacetyl; Decanoate (n-C10:0); Deoxyribose; D-Galacturonate; Ethanesulfonate; Ethanol; H2; Fe2+; Enterochelin; Formamide; D-Fructose; Fumarate; Sn-Glycero-3-phosphoethanolamine; D-Galactose; Reduced glutathione; D-Gluconate; D-Glucarate; D-Glucuronate; D-Glyceraldehyde; Glycine betaine; Glycolate; Glycerol; 4-Amino-4-deoxy-L-arabinose modified core oligosaccharide lipid A (G. metallireducens, variant 1); 4-Amino-4-deoxy-L-arabinose modified core oligosaccharide lipid A (G. metallireducens, variant 2); Guanine; Hydrogen sulfide; Hexanesulfonate; L-Histidine; L-Homoserine; 4-Hydroxyphenylacetate; Hypoxanthine; Taurine; Isocitrate; L-Isoleucine; Indole; Myo-Inositol; Isethionic acid; KDO(2)-lipid IV(A); Lactose; KDO(2)-lipid (A); D-Malate; Melibiose; Undecaprenyl diphosphate; Methanesulfonate; NMN; Nitrite; N Ribosylnicotinamide C11H15N2O5; Nitrate; Oxaloacetate; Octanoate (n-C8:0); Phenylacetic acid; (R)-Pantothenate; Propionate (n-C3:0); Putrescine; Pyridoxine; Pyruvate; Sulfate; L-Valine; Raffinose; Spermidine; Urea; D-Ribose; D-Sorbitol; Sulfite; Sulfur; Sucrose; Sulfoacetate; D-tartrate; L-tartrate; Tetrathionate; Thiamin; Toluene; Thiosulfate; Undecaprenyl phosphate.
Boundary reactions, cytosol, leaves the system: 2-Octaprenyl-6-hydroxyphenol; 5'-deoxyribose; Heme O; Lipoate (protein bound).